Coenzyme A Biosynthesis; Branched Chain Amino Acid Biosynthesis in an organism or community that the file does not name
Subsystem of 2015_07_24_model (marichards/methanococcus), a genome-scale metabolic model of an organism or community that the file does not name. It holds 5 reactions and 2 genes.

reaction | equation | compartment | EC | gene rule | PMID
(R)-2,3-Dihydroxy-3-methylpentanoate:NADP+ oxidoreductase | NADP + 2_3-Dihydroxy-3-methylvalerate <-> H + NADPH + R-3-Hydroxy-3-methyl-2-oxopentanoate | cytosol | 1.1.1.86 | mmp0654 | -
(S)-2-Aceto-2-hydroxybutanoate:NADP+ oxidoreductase (isomerizing) | 2-Aceto-2-hydroxybutanoate <-> R-3-Hydroxy-3-methyl-2-oxopentanoate | cytosol | 1.1.1.86, 5.4.99.3 | mmp0654 | -
2,3-Dihydroxy-3-methylbutanoate:NADP+ oxidoreductase (isomerizing) | H + NADPH + ALCTT <-> NADP + 2_3-Dihydroxy-isovalerate | cytosol | 1.1.1.86 | mmp0654 | -
(R)-2,3-Dihydroxy-3-methylbutanoate:NADP+ oxidoreductase | NADP + 2_3-Dihydroxy-isovalerate <-> H + NADPH + 2-Oxo-3-hydroxyisovalerate | cytosol | 1.1.1.86 | mmp0654 | -
(R)-Pantoate:NADP+ 2-oxidoreductase | NADP + Pantoate <-> H + NADPH + 2-Dehydropantoate | cytosol | 1.1.1.169 | mmp0672 or mmp0654 | -